One subsystem of Model Exported from COBRA Toolbox (emilpaulitz/PCM), a genome-scale metabolic model of an organism or community that the file does not name: 6 reactions and 1 gene.

- dTDP-4-oxo-6-deoxy-D-glucose => dTDP-4-dehydro-beta-L-rhamnose in the chloroplast. dTDP-4-dehydro-6-deoxy-alpha-D-glucose 3,5-epimerase;, no gene assigned. Evidence and GPR from Uniprot or BRENDA
- NADPH + H+, proton + dTDP-4-dehydro-beta-L-rhamnose => NADP+ + dTDP-L-rhamnose in the chloroplast. dTDP-beta-L-rhamnose:NADP+ 4-oxidoreductase;, no gene assigned. Evidence and GPR from Uniprot or BRENDA
- beta-D-glucose 6-phosphate => Glucose 1-phosphate in the chloroplast. Phosphoglucomutase (EC 5.4.2.2), encoded by ATN13_5G50950.
- Glucose 1-phosphate => beta-D-glucose 6-phosphate in the chloroplast. Phosphoglucomutase (reversible) (EC 5.4.2.2), encoded by ATN13_5G50950.
- 2 H+, proton + Glucose 1-phosphate => D-Glucose 6-phosphate in the chloroplast. alpha-D-glucose 1,6-phosphomutase (EC 5.4.2.2), encoded by ATN13_5G50950.
- D-Glucose 6-phosphate => 2 H+, proton + Glucose 1-phosphate in the chloroplast. alpha-D-glucose 1,6-phosphomutase (reversible) (EC 5.4.2.2), encoded by ATN13_5G50950.

Subsystem: MetaCyc:dTDP-beta-L-rhamnose biosynthesis